Burkholderia.gladioli_7_model (LanCong07/maize): Starch and sucrose metabolism
Organism: Burkholderia gladioli
7 reactions and 2 genes.
The model file names no subsystems; reactions are grouped by the subsystem or pathway that their identifiers have in BiGG, VMH, KEGG or MetaCyc, so a group may be only a fragment of its pathway.

- Cellobiose + H2O <=> 2 D-Glucose in the cytosol. Beta-glucosidase (EC 3.2.1.21, 3.2.1.74), no gene assigned.
- H2O + Alpha,alpha'-Trehalose 6-phosphate <=> D-Fructose + D-Glucose 6-phosphate in the cytosol. Beta-fructofuranosidase, no gene assigned.
- ATP + Maltose <=> ADP + H+ + Alpha-maltose 1-phosphate in the cytosol. RXN-12960, encoded by bin2_fa_16.
- 2 Alpha-maltose 1-phosphate => Glycogen 4 units linear glucan + 2 Phosphate in the cytosol. Maltosyltransferase  4 units specific, no gene assigned.
- Glycogen 4 units linear glucan => Branching glycogen 4 units in the cytosol. 1 4 alpha glucan branching enzyme  glyg4n   bglyg4n, no gene assigned.
- Branching glycogen 4 units => Glycogen 4 units linear glucan in the cytosol. Glycogen debranching enzyme  bglyg4n   glyg4n, encoded by bin2_fa_33.
- Branching glycogen 4 units + H2O => Maltotetraose in the cytosol. Isoamylase, encoded by bin2_fa_33.